Fatty acid metabolism in Yarrowia lipolytica
Subsystem of Genome-scale model of Yarrowia lipolytica W29 (yhong075-sketch/iyali26_gem), a genome-scale metabolic model of Yarrowia lipolytica. It holds 32 reactions and 13 genes.

- acetyl-CoA + (R)-carnitine <-> coenzyme A + O-acetylcarnitine in the cytoplasm. carnitine O-acetyltransferase (EC 2.3.1.7), encoded by YALI1_F28064g [YALI1F28064g].
- coenzyme A + O-acetylcarnitine <-> acetyl-CoA + (R)-carnitine in the mitochondria. carnitine O-acetyltransferase (EC 2.3.1.7), encoded by YALI1_B13948g [YALI1B13948g].
- 8 NAD + 8 coenzyme A + 6 oxygen + 8 H2O + octadec-9-ynoyl-CoA -> 8 H+_p+1 + 8 NADH + 9 acetyl-CoA + 6 hydrogen peroxide in the peroxisome. fatty acid oxidation (C18:2) (EC 1.1.1.n12, 1.3.3.6, 2.3.1.16, 4.2.1.119), encoded by YALI1_C32886g [YALI1C32886g] or COBRAProtein99 [YALI1D32754g] or COBRAProtein305 [YALI1E07899g] or YALI1_E32603g [YALI1E32603g] or COBRAProtein307 [YALI1E38912g] or (COBRAProtein308 [YALI1F14495g] and YALI1_E22238g [YALI1E22238g] and YALI1_E18441g [YALI1E18441g] and YALI1_F29301g [YALI1F29301g]).
- (R)-3-hydroxytetradecanoyl-CoA + NAD <-> 3-oxotetradecanoyl-CoA + H+_p+1 + NADH in the peroxisome. 3-hydroxyacyl-CoA dehydrogenase (3-oxotetradecanoyl-CoA) (EC 1.1.1.n12, 4.2.1.119), encoded by YALI1_E18441g [YALI1E18441g].
- 3-oxotetradecanoyl-CoA + coenzyme A -> acetyl-CoA + lauroyl-CoA in the peroxisome. acetyl-CoA C-acyltransferase (lauroyl-CoA) (EC 2.3.1.16), encoded by YALI1_E22238g [YALI1E22238g].
- acetyl-CoA + (R)-carnitine <-> coenzyme A + O-acetylcarnitine in the peroxisome. carnitine O-acetyltransferase (EC 2.3.1.7), encoded by YALI1_B13948g [YALI1B13948g].
- lauroyl-CoA + H2O -> coenzyme A + laurate in the peroxisome. peroxisomal acyl-CoA thioesterase (EC 3.1.2.2, 3.1.2.-), encoded by YALI1_F19697g [YALI1F19697g].
- NAD + (R)-3-hydroxypalmitoyl-CoA <-> H+_p+1 + NADH + 3-oxopalmitoyl-CoA in the peroxisome. 3-hydroxyacyl-CoA dehydrogenase (3-oxohexadecanoyl-CoA) (EC 1.1.1.n12, 4.2.1.119), encoded by YALI1_E18441g [YALI1E18441g].
- NAD + (R)-3-hydroxyoctadecanoyl-CoA <-> H+_p+1 + NADH + 3-oxooctadecanoyl-CoA in the peroxisome. 3-hydroxyacyl-CoA dehydrogenase (3-oxooctadecanoyl-CoA) (EC 1.1.1.n12, 4.2.1.119), encoded by YALI1_E18441g [YALI1E18441g].
- coenzyme A + ATP + butyrate + H+_p+1 -> AMP + diphosphate + butanoyl-CoA in the peroxisome. fatty-acid--CoA ligase (butyrate) (EC 6.2.1.3), encoded by YALI1_E19172g [YALI1E19172g].
- H2O + butanoyl-CoA -> H+_p+1 + coenzyme A + butyrate in the peroxisome. peroxisomal acyl-CoA thioesterase (4:0) (EC 3.1.2.2), encoded by YALI1_F19697g [YALI1F19697g].
- coenzyme A + ATP + hexanoate + H+_p+1 -> AMP + diphosphate + hexanoyl-CoA in the peroxisome. acyl-CoA synthetase (hexanoate), encoded by YALI1_E19172g [YALI1E19172g].
- H2O + hexanoyl-CoA -> H+_p+1 + coenzyme A + hexanoate in the peroxisome. peroxisomal acyl-CoA thioesterase (6:0) (EC 3.1.2.2), encoded by YALI1_F19697g [YALI1F19697g].
- coenzyme A + 3-oxopalmitoyl-CoA -> acetyl-CoA + myristoyl-CoA in the peroxisome. acetyl-CoA C-acyltransferase (myristoyl-CoA) (EC 2.3.1.16), encoded by YALI1_E22238g [YALI1E22238g].
- myristoyl-CoA + H2O -> coenzyme A + myristate in the peroxisome. peroxisomal acyl-CoA thioesterase (EC 3.1.2.2, 3.1.2.-), encoded by YALI1_F19697g [YALI1F19697g].
- palmitoyl-CoA + H2O -> coenzyme A + palmitate in the peroxisome. peroxisomal acyl-CoA thioesterase (EC 3.1.2.2, 3.1.2.-), encoded by YALI1_F19697g [YALI1F19697g].
- stearoyl-CoA + H2O -> coenzyme A + stearate in the peroxisome. peroxisomal acyl-CoA thioesterase (EC 3.1.2.2, 3.1.2.-), encoded by YALI1_F19697g [YALI1F19697g].
- H2O + palmitoleoyl-CoA -> coenzyme A + palmitoleate in the peroxisome. peroxisomal acyl-CoA thioesterase (16:1) (EC 3.1.2.2), encoded by YALI1_F19697g [YALI1F19697g].
- H2O + oleoyl-CoA -> coenzyme A + oleate in the peroxisome. peroxisomal acyl-CoA thioesterase (18:1) (EC 3.1.2.2), encoded by YALI1_F19697g [YALI1F19697g].
- trans-dec-2-enoyl-CoA + H2O -> (R)-3-hydroxydecanoyl-CoA in the peroxisome. 2-enoyl-CoA hydratase (3-hydroxydecanoyl-CoA) (EC 4.2.1.17, 1.1.1.n12, 4.2.1.119), encoded by YALI1_E18441g [YALI1E18441g].
- NAD + (R)-3-hydroxydecanoyl-CoA <-> NADH + 3-oxodecanoyl-CoA in the peroxisome. 3-hydroxyacyl-CoA dehydrogenase (3-oxodecanoyl-CoA) (EC 1.1.1.n12, 4.2.1.119), encoded by YALI1_E18441g [YALI1E18441g].
- coenzyme A + 3-oxodecanoyl-CoA -> acetyl-CoA + octanoyl-CoA in the peroxisome. acetyl-CoA C-acyltransferase (octanoyl-CoA) (EC 2.3.1.16), encoded by YALI1_E22238g [YALI1E22238g].
- octanoyl-CoA + H2O -> coenzyme A + octanoate in the peroxisome. peroxisomal acyl-CoA thioesterase (EC 3.1.2.2, 3.1.2.-), encoded by YALI1_F19697g [YALI1F19697g].
- trans-dodec-2-enoyl-CoA + H2O -> (R)-3-hydroxylauroyl-CoA in the peroxisome. 2-enoyl-CoA hydratase (3-hydroxydodecanoyl-CoA) (EC 4.2.1.17, 1.1.1.n12, 4.2.1.119), encoded by YALI1_E18441g [YALI1E18441g].
- NAD + (R)-3-hydroxylauroyl-CoA <-> NADH + 3-oxolauroyl-CoA in the peroxisome. 3-hydroxyacyl-CoA dehydrogenase (3-oxododecanoyl-CoA) (EC 1.1.1.n12, 4.2.1.119), encoded by YALI1_E18441g [YALI1E18441g].
- coenzyme A + 3-oxolauroyl-CoA -> acetyl-CoA + decanoyl-CoA in the peroxisome. acetyl-CoA C-acyltransferase (decanoyl-CoA) (EC 2.3.1.16), encoded by YALI1_E22238g [YALI1E22238g].
- decanoyl-CoA + H2O -> coenzyme A + decanoate in the peroxisome. peroxisomal acyl-CoA thioesterase (EC 3.1.2.2, 3.1.2.-), encoded by YALI1_F19697g [YALI1F19697g].
- trans-tetradec-2-enoyl-CoA + H2O -> (R)-3-hydroxytetradecanoyl-CoA in the peroxisome. 2-enoyl-CoA hydratase (3-hydroxytetradecanoyl-CoA) (EC 4.2.1.17, 1.1.1.n12, 4.2.1.119), encoded by YALI1_E18441g [YALI1E18441g].
- hexadec-2-enoyl-CoA + H2O -> (R)-3-hydroxypalmitoyl-CoA in the peroxisome. 2-enoyl-CoA hydratase (3-hydroxyhexadecanoyl-CoA) (EC 4.2.1.17, 1.1.1.n12, 4.2.1.119), encoded by YALI1_E18441g [YALI1E18441g].
- trans-octadec-2-enoyl-CoA + H2O -> (R)-3-hydroxyoctadecanoyl-CoA in the peroxisome. 2-enoyl-CoA hydratase (3-hydroxyoctadecanoyl-CoA) (EC 4.2.1.17, 1.1.1.n12, 4.2.1.119), encoded by YALI1_E18441g [YALI1E18441g].
- trans-hexacos-2-enoyl-CoA + H2O -> (R)-3-hydroxyhexacosanoyl-CoA in the peroxisome. 2-enoyl-CoA hydratase (3-hydroxyhexacosanoyl-CoA) (EC 4.2.1.17, 1.1.1.n12, 4.2.1.119), encoded by YALI1_E18441g [YALI1E18441g].
- H2O + linoleoyl-CoA -> H+_p+1 + coenzyme A + linoleate in the peroxisome. peroxisomal acyl-CoA thioesterase (18:2) (EC 3.1.2.2), encoded by YALI1_F19697g [YALI1F19697g].